# Cobalamin transport and metabolism - Agrobacterium tumefaciens S33
KEGG pathway ata04980
Organism: Agrobacterium tumefaciens S33 (Prokaryotes > Bacteria > Alphaproteobacteria > Agrobacterium)
Projected from a reference pathway through KEGG orthologs, so not all of it need apply to this organism.
Class: Organismal Systems > Digestive system

Interactions and regulation (reference wiring, genes placed by orthology):
  Key: -> activation, -| inhibition, => induced expression, =| repressed expression, --- binding, -+- dissociation, ..> indirect effect, -/- lost interaction, ... state change.
  AWN88_08505 [MMAB] -> Cob(II)alamin (binding/association)
  Cobamide coenzyme -> AWN88_08565 [MUT]

Genes:
  AWN88_08505: cob(I)yrinic acid a c-diamide adenosyltransferase [K00798; EC 2.5.1.17]
  AWN88_08565: methylmalonyl-CoA mutase [K01847; EC 5.4.99.2]
  AWN88_15720: methionine synthase [K00548; EC 2.1.1.13]
